Cardiolipin Biosynthesis CL(i-13:0/i-21:0/i-21:0/a-21:0) (SMP0060117, PW061065)

Organism: Homo sapiens
Category: Disease

Reactions
1. NADH + Dihydroxyacetone phosphate + Hydrogen Ion => NAD + Glycerol 3-phosphate; enzyme: Glycerol-3-phosphate dehydrogenase [NAD(+)], cytoplasmic (GPD1)
2. Isotridecanoyl-CoA + Glycerol 3-phosphate => Coenzyme A + LPA(i-13:0/0:0); enzyme: Glycerol-3-phosphate acyltransferase 1, mitochondrial (GPAM)
3. LPA(i-13:0/0:0) + Isoheneicosanoyl-CoA => Coenzyme A + PA(i-13:0/i-21:0); enzyme: 1-acyl-sn-glycerol-3-phosphate acyltransferase epsilon (AGPAT5)
4. Cytidine triphosphate + PA(i-13:0/i-21:0) => CDP-DG(i-13:0/i-21:0) + Pyrophosphate; enzyme: Phosphatidate cytidylyltransferase 2 (CDS2); EC 2.7.7.41
5. CDP-DG(i-13:0/i-21:0) + Glycerol 3-phosphate => Cytidine monophosphate + PGP(i-13:0/i-21:0); enzyme: CDP-diacylglycerol--glycerol-3-phosphate 3-phosphatidyltransferase, mitochondrial (PGS1); EC 2.7.8.5
6. PGP(i-13:0/i-21:0) + Water => PG(i-13:0/i-21:0) + Phosphate; enzyme: Phosphatidylglycerophosphatase and protein-tyrosine phosphatase 1 (PTPMT1)
7. CDP-DG(i-21:0/a-21:0) + PG(i-13:0/i-21:0) => Cytidine monophosphate + CL(i-13:0/i-21:0/i-21:0/a-21:0); enzyme: Cardiolipin synthase (CRLS1)

Linked pathways
Glycolysis via Dihydroxyacetone phosphate

Proteins
Phosphatidate cytidylyltransferase 2 (CDS2, O95674); Cardiolipin synthase (CRLS1, Q9UJA2); CDP-diacylglycerol--glycerol-3-phosphate 3-phosphatidyltransferase, mitochondrial (PGS1, Q32NB8); Glycerol-3-phosphate acyltransferase 1, mitochondrial (GPAM, Q9HCL2); Glycerol-3-phosphate dehydrogenase [NAD(+)], cytoplasmic (GPD1, P21695); Phosphatidylglycerophosphatase and protein-tyrosine phosphatase 1 (PTPMT1, Q8WUK0); 1-acyl-sn-glycerol-3-phosphate acyltransferase epsilon (AGPAT5, Q9NUQ2)

Metabolites
CDP-DG(i-13:0/i-21:0); CDP-DG(i-21:0/a-21:0); CL(i-13:0/i-21:0/i-21:0/a-21:0); Coenzyme A; Cytidine monophosphate; Cytidine triphosphate; Dihydroxyacetone phosphate; Glycerol 3-phosphate; Hydrogen Ion; Isoheneicosanoyl-CoA; Isotridecanoyl-CoA; LPA(i-13:0/0:0); NAD; NADH; PA(i-13:0/i-21:0); PG(i-13:0/i-21:0); PGP(i-13:0/i-21:0); Phosphate; Pyrophosphate; Water

Summary
Cardiolipin (CL) is an important component of the inner mitochondrial membrane where it constitutes about 20% of the total lipid composition. It is essential for the optimal function of numerous enzymes that are involved in mitochondrial energy metabolism. (Wikipedia) Cardiolipin biosynthesis occurs mainly in the mitochondria, but there also exists an alternative synthesis route for CDP-diacylglycerol that takes place in the endoplasmic reticulum. This second route may supplement this pathway. All membrane-localized enzymes are coloured dark green in the image. First, dihydroxyacetone phosphate (or glycerone phosphate) from glycolysis is used by the cytosolic enzyme glycerol-3-phosphate dehydrogenase [NAD(+)] to synthesize sn-glycerol 3-phosphate. Second, the mitochondrial outer membrane enzyme glycerol-3-phosphate acyltransferase esterifies an acyl-group to the sn-1 position of sn-glycerol 3-phosphate to form 1-acyl-sn-glycerol 3-phosphate (lysophosphatidic acid or LPA). Third, the enzyme 1-acyl-sn-glycerol-3-phosphate acyltransferase converts LPA into phosphatidic acid (PA or 1,2-diacyl-sn-glycerol 3-phosphate) by esterifying an acyl-group to the sn-2 position of the glycerol backbone. PA is then transferred to the inner mitochondrial membrane to continue cardiolipin synthesis. Fourth, magnesium-dependent phosphatidate cytidylyltransferase catalyzes the conversion of PA into CDP-diacylglycerol. Fifth, CDP-diacylglycerol--glycerol-3-phosphate 3-phosphatidyltransferase synthesizes phosphatidylglycerophosphate (PGP). Sixth, phosphatidylglycerophosphatase and protein-tyrosine phosphatase dephosphorylates PGP to form phosphatidylglycerol (PG). Last, cardiolipin synthase catalyzes the synthesis of cardiolipin by transferring a phosphatidyl group from a second CDP-diacylglycerol to PG. It requires a divalent metal cation cofactor. Newly synthesized cardiolipins undergo remodeling, a process carried out by the enzyme tafazzin. A mutated tafazzin gene disrupts this post-synthetic remodeling and causes Barth syndrome (BTHS), an X-linked human disease (PMID: 16973164). BTHS patients seem to lack acyl specificity and consequently, many potential cardiolipin species can exist (PMID: 16226238).

References
PMID 16678169, PMID 21173190, PMID 22409430, PMID 18238778, PMID 16460752, PMID 24549054, PMID 7772607, PMID 14702039, PMID 17974005